ecoli_k12_genome (kshitijtandon/fisabio-gapseq-workshop): thiamine diphosphate biosynthesis II (Bacillus)
Organism: an organism or community that the file does not name
3 reactions and 2 genes.

reaction | equation | compartment | EC | gene rule | PMID
2-methyl-4-amino-5-hydroxymethylpyrimidine-diphosphate:4-methyl-5-(2-phosphoethyl)-thiazole 2-methyl-4-aminopyridine-5-methenyltransferase | 4-Methyl-5--2-phosphoethyl-thiazole + 4-Amino-2-methyl-5-diphosphomethylpyrimidine => PPi + Thiamine phosphate | cytosol | 2.5.1.3 | NP_418421.1 | -
ATP:thiamin-phosphate phosphotransferase | H+ + ATP + Thiamine phosphate => TPP + ADP | cytosol | 2.7.4.16 | NP_414951.1 | -
thiamine-phosphate diphosphorylase | H+ + 4-Amino-2-methyl-5-diphosphomethylpyrimidine + 2-(2-Carboxy-4-methylthiazol-5-yl)ethyl phosphate => PPi + CO2 + Thiamine phosphate | cytosol | 2.5.1.3 | NP_418421.1 | -

Genes: NP_414951.1, NP_418421.1